CMP-N-acetylneuraminate biosynthesis II (bacteria) in an organism or community that the file does not name
Subsystem of filtered-Reactions.tbl (DriesClose/Validation-PaRMMoSaHN), a genome-scale metabolic model of an organism or community that the file does not name. It holds 4 reactions and 3 genes.

reaction | equation | compartment | EC | gene rule | PMID
rxn01316_c0: phosphoenolpyruvate:N-acetyl-D-mannosamine C-(1-carboxyvinyl)transferase (phosphate-hydrolysing, 2-carboxy-2-oxoethyl-forming) | H2O + Phosphoenolpyruvate + N-Acetyl-D-mannosamine → Phosphate + Neu5Ac | cytosol | 2.5.1.56, 4.1.3.19 | EGBHEG_04315 or EGBHEG_09925 or EGBHEG_09980 | -
rxn03064_c0: phosphoenolpyruvate:N-acetyl-D-mannosamine-6-phosphate C-(1-carboxyvinyl)transferase (phosphate-hydrolysing, 2-carboxy-2-oxoethyl-forming) | H2O + H+ + Phosphoenolpyruvate + N-Acetylmannosamine 6-phosphate → Phosphate + N-Acetylneuraminate 9-phosphate | cytosol | 2.5.1.56, 4.1.3.19 | EGBHEG_04315 or EGBHEG_09925 or EGBHEG_09980 | -
rxn15254_c0: phosphoenolpyruvate:N-acetyl-D-mannosamine C-(1-carboxyvinyl)transferase (phosphate-hydrolysing, 2-carboxy-2-oxoethyl-forming) | H2O + Phosphoenolpyruvate + N-Acetyl-D-mannosamine → Phosphate + 5-acetamido-3,5-dideoxy-D-glycero-alpha-D-galacto-non-2-ulopyranosonate | cytosol | 2.5.1.56, 4.1.3.19 | EGBHEG_04315 or EGBHEG_09925 or EGBHEG_09980 | -
rxn15255_c0: phosphoenolpyruvate:N-acetyl-D-mannosamine C-(1-carboxyvinyl)transferase (phosphate-hydrolysing, 2-carboxy-2-oxoethyl-forming) | H2O + Phosphoenolpyruvate + N-Acetyl-D-mannosamine → Phosphate + 5-acetamido-3,5-dideoxy-D-glycero-beta-D-galacto-non-2-ulopyranosonate | cytosol | 2.5.1.56, 4.1.3.19 | EGBHEG_04315 or EGBHEG_09925 or EGBHEG_09980 | -